Model Exported from COBRA Toolbox (emilpaulitz/PCM): MetaCyc:zeaxanthin biosynthesis
Organism: an organism or community that the file does not name
4 reactions and 2 genes.

reaction | equation | compartment | EC | gene rule | PMID
R07558_EXP_1: beta-carotene,reduced ferredoxin [iron-sulfur] cluster:oxygen 3-oxidoreductase | O2, oxygen + 2 H+, proton + 2 Reduced ferredoxin + beta-Carotene => H2O, water + 2 Oxidized ferredoxin + beta-Cryptoxanthin | chloroplast | 1.14.15.24 | ATTul_0_4G33090 | -
R07559_EXP_1: beta-cryptoxanthin,reduced ferredoxin [iron-sulfur] cluster:oxygen 3-oxidoreductase | O2, oxygen + 2 H+, proton + 2 Reduced ferredoxin + beta-Cryptoxanthin => H2O, water + 2 Oxidized ferredoxin + Zeaxanthin | chloroplast | 1.14.15.24 | ATTul_0_4G33090 | -
R07559_EXP_2: beta-cryptoxanthin,reduced ferredoxin [iron-sulfur] cluster:oxygen 3-oxidoreductase | O2, oxygen + 2 H+, proton + 2 Reduced ferredoxin + beta-Cryptoxanthin => H2O, water + 2 Oxidized ferredoxin + Zeaxanthin | chloroplast | 1.14.15.24 | ATTul_0_5G51110 | -
R07558_EXP_2: beta-carotene,reduced ferredoxin [iron-sulfur] cluster:oxygen 3-oxidoreductase | O2, oxygen + 2 H+, proton + 2 Reduced ferredoxin + beta-Carotene => H2O, water + 2 Oxidized ferredoxin + beta-Cryptoxanthin | chloroplast | 1.14.15.24 | ATTul_0_5G51110 | -